A KEGG organism pathway
Organism: Mycolicibacterium fluoranthenivorans (Prokaryotes > Bacteria > Actinomycetota > Mycolicibacterium)
Derived from the reference map by orthology, which does not show that the pathway is active here.
Only part of this genome's gene assignments is listed here. (part 2 of 2)

[Further reactions]
  L-Glutamate <=> L-Glutamyl-tRNA(Glu). tRNA(Glu) + L-Glutamate + ATP <=> L-Glutamyl-tRNA(Glu) + Diphosphate + AMP (R05578, EC 6.1.1.17). Catalysed by glutamyl-tRNA synthetase: gluQRS (HZU40_01390), HZU40_15460.
  (S)-4-Amino-5-oxopentanoate <=> 5-Aminolevulinate. 5-Aminolevulinate <=> (S)-4-Amino-5-oxopentanoate (R02272, EC 5.4.3.8). Catalysed by glutamate-1-semialdehyde 2,1-aminomutase: hemL (HZU40_09080).
  5-Aminolevulinate <=> Porphobilinogen. 2 5-Aminolevulinate <=> Porphobilinogen + 2 H2O (R00036, EC 4.2.1.24). Catalysed by porphobilinogen synthase: hemB (HZU40_08995).
  Porphobilinogen <=> Hydroxymethylbilane. 4 Porphobilinogen + H2O <=> Hydroxymethylbilane + 4 Ammonia (R00084, EC 2.5.1.61). Catalysed by hydroxymethylbilane synthase: hemC (HZU40_08985).
  Uroporphyrinogen III <=> Precorrin 2. 2 S-Adenosyl-L-methionine + Uroporphyrinogen III <=> 2 S-Adenosyl-L-homocysteine + Precorrin 2 (R03194, EC 2.1.1.107). Catalysed by uroporphyrin-III C-methyltransferase / precorrin-2 dehydrogenase / sirohydrochlorin ferrochelatase: cobA (HZU40_10665), cobA (HZU40_16310).
  Precorrin 2 <=> Sirohydrochlorin. Precorrin 2 + NAD+ <=> Sirohydrochlorin + NADH + H+ (R03947, EC 1.3.1.76). Catalysed by uroporphyrin-III C-methyltransferase / precorrin-2 dehydrogenase / sirohydrochlorin ferrochelatase: cobA.
  alpha-D-Glucose 6-phosphate <=> beta-D-Fructose 6-phosphate (R02740, EC 5.3.1.9). Catalysed by glucose-6-phosphate isomerase: pgi.
  3,4-Dihydroxybenzoate <=> 3-Carboxy-cis,cis-muconate. 3,4-Dihydroxybenzoate + Oxygen <=> 3-Carboxy-cis,cis-muconate (R01631, EC 1.13.11.3). Catalysed by protocatechuate 3,4-dioxygenase, alpha subunit: pcaG (HZU40_13205); protocatechuate 3,4-dioxygenase, beta subunit: pcaH (HZU40_13210).
  Formaldehyde <=> Formate. Formaldehyde + NAD+ + H2O <=> Formate + NADH + H+ (R00604, EC 1.2.1.46). Catalysed by glutathione-independent formaldehyde dehydrogenase: fdhA (HZU40_03535).
  L-Aspartate 4-semialdehyde <=> (2S,4S)-4-Hydroxy-2,3,4,5-tetrahydrodipicolinate. L-Aspartate 4-semialdehyde + Pyruvate <=> (2S,4S)-4-Hydroxy-2,3,4,5-tetrahydrodipicolinate + H2O (R10147, EC 4.3.3.7). Catalysed by 4-hydroxy-tetrahydrodipicolinate synthase: dapA (HZU40_16585).
  3-Hydroxypimeloyl-CoA <=> 3-Oxopimeloyl-CoA. 3-Hydroxypimeloyl-CoA + NAD+ <=> 3-Oxopimeloyl-CoA + NADH + H+ (R05305, EC 1.1.1.35). Catalysed by 3-hydroxyacyl-CoA dehydrogenase / enoyl-CoA hydratase / 3-hydroxybutyryl-CoA epimerase: HZU40_31710.
  3-Oxopimeloyl-CoA <=> Glutaryl-CoA. 3-Oxopimeloyl-CoA + CoA <=> Glutaryl-CoA + Acetyl-CoA (R05586, EC 2.3.1.16). Catalysed by acetyl-CoA acyltransferase: HZU40_02885.
  Urate <=> 5-Hydroxyisourate. Urate + Oxygen + H2O <=> 5-Hydroxyisourate + Hydrogen peroxide (R02106, EC 1.7.3.3). Catalysed by urate oxidase: pucL (HZU40_12570).
  5-Hydroxyisourate <=> 5-Hydroxy-2-oxo-4-ureido-2,5-dihydro-1H-imidazole-5-carboxylate. 5-Hydroxyisourate + H2O <=> 5-Hydroxy-2-oxo-4-ureido-2,5-dihydro-1H-imidazole-5-carboxylate (R06601, EC 3.5.2.17). Catalysed by 5-hydroxyisourate hydrolase: uraH (HZU40_12575).
  (S)-Allantoin <=> Allantoate. (S)-Allantoin + H2O <=> Allantoate (R02425, EC 3.5.2.5). Catalysed by allantoinase: allB (HZU40_15160); allantoinase: puuE (HZU40_16140).
  Ammonia <=> L-Glutamine. ATP + L-Glutamate + Ammonia <=> ADP + Orthophosphate + L-Glutamine (R00253, EC 6.3.1.2). Catalysed by glutamine synthetase: glnT (HZU40_01130), glnA (HZU40_24385).
  1,3,7-Trimethyluric acid <=> 3,6,8-Trimethylallantoin. 1,3,7-Trimethyluric acid + Oxygen + 2 H2O <=> 3,6,8-Trimethylallantoin + CO2 + Hydrogen peroxide (R07981, EC 1.7.3.3). Catalysed by urate oxidase: pucL.
  Acrylic acid <=> Acrylamide. Acrylic acid + Ammonia <=> Acrylamide + H2O (R05551, EC 3.5.1.4). Catalysed by amidase: HZU40_20845, HZU40_25190.
  Acrylamide <=> Acrylonitrile. Acrylamide <=> Acrylonitrile + H2O (R05379, EC 4.2.1.84). Catalysed by nitrile hydratase subunit alpha: nthA (HZU40_06065), nthA (HZU40_07925); nitrile hydratase subunit beta: nthB (HZU40_06060), nthB (HZU40_07920).
  O-Succinyl-L-homoserine + Hydrogen sulfide <=> L-Homocysteine + Succinate (R01288, EC 2.5.1.48). Catalysed by cystathionine gamma-synthase: HZU40_29380.
  Thiosulfate <=> Sulfite. Thiosulfate + Cyanide ion <=> Sulfite + Thiocyanate (R01931, EC 2.8.1.1). Catalysed by thiosulfate/3-mercaptopyruvate sulfurtransferase: HZU40_12620.
  O-Phospho-L-serine <=> L-Serine. O-Phospho-L-serine + H2O <=> L-Serine + Orthophosphate (R00582, EC 3.1.3.3). Catalysed by phosphoserine phosphatase: serB (HZU40_15195).
  Ethanol <=> Acetaldehyde. Ethanol + NAD+ <=> Acetaldehyde + NADH + H+ (R00754, EC 1.1.1.1). Catalysed by alcohol dehydrogenase: HZU40_05485; alcohol dehydrogenase, propanol-preferring: HZU40_25135.
  D-Fructose 1-phosphate <=> Glycerone phosphate. D-Fructose 1-phosphate <=> Glycerone phosphate + D-Glyceraldehyde (R02568, EC 4.1.2.13). Catalysed by fructose-bisphosphate aldolase, class II: fbaA.
  alpha-D-Glucose <=> beta-D-Glucose (R01602, EC 5.1.3.3). Catalysed by aldose 1-epimerase: HZU40_30780, HZU40_31110.
  Butanal <=> Butanoyl-CoA. Butanal + CoA + NAD+ <=> Butanoyl-CoA + NADH + H+ (R01172, EC 1.2.1.10). Catalysed by acetaldehyde dehydrogenase: HZU40_02590.
  2-Deoxy-5-keto-D-gluconic acid <=> 2-Deoxy-5-keto-D-gluconic acid 6-phosphate. 2-Deoxy-5-keto-D-gluconic acid + ATP <=> 2-Deoxy-5-keto-D-gluconic acid 6-phosphate + ADP (R05661, EC 2.7.1.92). Catalysed by 5-dehydro-2-deoxygluconokinase: iolC (HZU40_25985).
  Cholesterol <=> Cholest-4-en-3-one. Cholesterol + Oxygen <=> Cholest-4-en-3-one + Hydrogen peroxide (R01459, EC 1.1.3.6). Catalysed by cholesterol oxidase: HZU40_01725, HZU40_11140.
  Pyridoxamine <=> Pyridoxal. Pyridoxamine + H2O + Oxygen <=> Pyridoxal + Ammonia + Hydrogen peroxide (R01710, EC 1.4.3.5). Catalysed by pyridoxamine 5'-phosphate oxidase: pdxH (HZU40_31435).
  Pyridoxine <=> Pyridoxal. Pyridoxine + Oxygen <=> Pyridoxal + Hydrogen peroxide (R01711, EC 1.4.3.5). Catalysed by pyridoxamine 5'-phosphate oxidase: pdxH.
  Androstenedione <=> Androsta-1,4-diene-3,17-dione. Androstenedione + Acceptor <=> Androsta-1,4-diene-3,17-dione + Reduced acceptor (R09884, EC 1.3.99.4). Catalysed by 3-oxosteroid 1-dehydrogenase: HZU40_25735.
  3-[(3aS,4S,7aS)-7a-Methyl-1,5-dioxo-octahydro-1H-inden-4-yl]propanoate <=> 3-[(3aS,4S,7aS)-7a-Methyl-1,5-dioxo-octahydro-1H-inden-4-yl]propanoyl-CoA. ATP + 3-[(3aS,4S,7aS)-7a-Methyl-1,5-dioxo-octahydro-1H-inden-4-yl]propanoate + CoA <=> AMP + Diphosphate + 3-[(3aS,4S,7aS)-7a-Methyl-1,5-dioxo-octahydro-1H-inden-4-yl]propanoyl-CoA (R10769, EC 6.2.1.41). Catalysed by HIP---CoA ligase: HZU40_32945.
  L-Rhamnose <=> L-Rhamnulose (R02437, EC 5.3.1.14). Catalysed by L-rhamnose isomerase / sugar isomerase: rhaI (HZU40_17760).
  Vanillate <=> 5-Carboxyvanillic acid. 5-Carboxyvanillic acid <=> Vanillate + CO2 (R09278). Catalysed by 5-carboxyvanillate decarboxylase: HZU40_04130.
  7-Methyl-3-oxo-6-octenoyl-CoA <=> 5-Methylhex-4-enoyl-CoA + Acetyl-CoA. 7-Methyl-3-oxo-6-octenoyl-CoA + CoA <=> 5-Methylhex-4-enoyl-CoA + Acetyl-CoA (R08091, EC 2.3.1.16). Catalysed by acetyl-CoA acyltransferase: HZU40_02885.
  (2E)-5-Methylhexa-2,4-dienoyl-CoA <=> 3-Hydroxy-5-methylhex-4-enoyl-CoA. (2E)-5-Methylhexa-2,4-dienoyl-CoA + H2O <=> 3-Hydroxy-5-methylhex-4-enoyl-CoA (R08093, EC 4.2.1.17). Catalysed by enoyl-CoA hydratase: HZU40_26455, HZU40_29430; 3-hydroxyacyl-CoA dehydrogenase / enoyl-CoA hydratase / 3-hydroxybutyryl-CoA epimerase: HZU40_31710.
  3-Hydroxy-5-methylhex-4-enoyl-CoA <=> 5-Methyl-3-oxo-4-hexenoyl-CoA. 3-Hydroxy-5-methylhex-4-enoyl-CoA + NAD+ <=> 5-Methyl-3-oxo-4-hexenoyl-CoA + NADH + H+ (R08094, EC 1.1.1.35). Catalysed by 3-hydroxyacyl-CoA dehydrogenase / enoyl-CoA hydratase / 3-hydroxybutyryl-CoA epimerase: HZU40_31710.
  5-Methyl-3-oxo-4-hexenoyl-CoA <=> 3-Methylcrotonyl-CoA. 5-Methyl-3-oxo-4-hexenoyl-CoA + CoA <=> 3-Methylcrotonyl-CoA + Acetyl-CoA (R08095, EC 2.3.1.16). Catalysed by acetyl-CoA acyltransferase: HZU40_02885.
  Protoanemonin <=> cis-Acetylacrylate. Protoanemonin + H2O <=> cis-Acetylacrylate (R05510, EC 3.1.1.45). Catalysed by carboxymethylenebutenolidase: HZU40_15835.
  2,3,4,5-Tetrahydrodipicolinate <=> N-Succinyl-2-L-amino-6-oxoheptanedioate. Succinyl-CoA + 2,3,4,5-Tetrahydrodipicolinate + H2O <=> CoA + N-Succinyl-2-L-amino-6-oxoheptanedioate (R04365, EC 2.3.1.117). Catalysed by 2,3,4,5-tetrahydropyridine-2,6-dicarboxylate N-succinyltransferase: dapD (HZU40_28590).
  N-Succinyl-LL-2,6-diaminoheptanedioate <=> N-Succinyl-2-L-amino-6-oxoheptanedioate. N-Succinyl-LL-2,6-diaminoheptanedioate + 2-Oxoglutarate <=> N-Succinyl-2-L-amino-6-oxoheptanedioate + L-Glutamate (R04475, EC 2.6.1.17). Catalysed by acetylornithine/N-succinyldiaminopimelate aminotransferase: HZU40_22800.
  cis-4-Carboxymethylenebut-2-en-4-olide <=> 2-Maleylacetate. cis-4-Carboxymethylenebut-2-en-4-olide + H2O <=> 2-Maleylacetate (R03893, EC 3.1.1.45). Catalysed by carboxymethylenebutenolidase: HZU40_15835.
  Chloroacetaldehyde <=> Chloroacetic acid. Chloroacetaldehyde + NAD+ + H2O <=> Chloroacetic acid + NADH + H+ (R05286, EC 1.2.1.3). Catalysed by aldehyde dehydrogenase (NAD+): HZU40_03070, HZU40_07505.
  trans-3-Chloro-2-propene-1-ol <=> trans-3-Chloroallyl aldehyde. trans-3-Chloro-2-propene-1-ol + NAD+ <=> trans-3-Chloroallyl aldehyde + NADH + H+ (R05233, EC 1.1.1.1). Catalysed by alcohol dehydrogenase: HZU40_05485; alcohol dehydrogenase, propanol-preferring: HZU40_25135.
  trans-3-Chloroallyl aldehyde <=> trans-3-Chloroacrylic acid. trans-3-Chloroallyl aldehyde + H2O <=> trans-3-Chloroacrylic acid + 2 H+ (R05237, EC 1.2.1.3). Catalysed by aldehyde dehydrogenase (NAD+): HZU40_03070, HZU40_07505.
  cis-3-Chloro-2-propene-1-ol <=> cis-3-Chloroallyl aldehyde. cis-3-Chloro-2-propene-1-ol + NAD+ <=> cis-3-Chloroallyl aldehyde + NADH + H+ (R05234, EC 1.1.1.1). Catalysed by alcohol dehydrogenase: HZU40_05485; alcohol dehydrogenase, propanol-preferring: HZU40_25135.
  cis-3-Chloroallyl aldehyde <=> cis-3-Chloroacrylic acid. cis-3-Chloroallyl aldehyde + H2O <=> cis-3-Chloroacrylic acid + 2 H+ (R05238, EC 1.2.1.3). Catalysed by aldehyde dehydrogenase (NAD+): HZU40_03070, HZU40_07505.
  2-Hydroxy-6-oxoocta-2,4,7-trienoate <=> 2-Hydroxy-2,4-pentadienoate + Acrylic acid. 2-Hydroxy-6-oxoocta-2,4,7-trienoate + H2O <=> 2-Hydroxy-2,4-pentadienoate + Acrylic acid (R05362, EC 3.7.1.9). Catalysed by 2-hydroxymuconate-semialdehyde hydrolase: HZU40_02650.
  Benzoylacetyl-CoA <=> Benzoyl-CoA. Benzoylacetyl-CoA + CoA <=> Benzoyl-CoA + Acetyl-CoA (R05506, EC 2.3.1.16). Catalysed by acetyl-CoA acyltransferase: HZU40_02885.
  3-(2,3-Dihydroxyphenyl)propanoate <=> 2-Hydroxy-6-oxonona-2,4-diene-1,9-dioate. 3-(2,3-Dihydroxyphenyl)propanoate + Oxygen <=> 2-Hydroxy-6-oxonona-2,4-diene-1,9-dioate (R04376, EC 1.13.11.16). Catalysed by 2,3-dihydroxyphenylpropionate 1,2-dioxygenase: HZU40_27220.
  Phenylpropanoate <=> cis-3-(Carboxy-ethyl)-3,5-cyclo-hexadiene-1,2-diol. Phenylpropanoate + Oxygen + NADH + H+ <=> cis-3-(Carboxy-ethyl)-3,5-cyclo-hexadiene-1,2-diol + NAD+ (R06782, EC 1.14.12.19). Catalysed by 3-phenylpropionate/trans-cinnamate dioxygenase ferredoxin reductase component: HZU40_06205.
  Vinyl chloride <=> Chloroethylene oxide. Vinyl chloride + NADH + H+ + Oxygen <=> Chloroethylene oxide + NAD+ + H2O (R11901, EC 1.14.13.69). Catalysed by alkene monooxygenase alpha subunit: HZU40_33645; alkene monooxygenase coupling protein: HZU40_33635.
  cis-2-Chloro-4-carboxymethylenebut-2-en-1,4-olide <=> 2-Chloromaleylacetate. cis-2-Chloro-4-carboxymethylenebut-2-en-1,4-olide + H2O <=> 2-Chloromaleylacetate (R05511, EC 3.1.1.45). Catalysed by carboxymethylenebutenolidase: HZU40_15835.
  trans-4-Carboxymethylenebut-2-en-4-olide <=> 2-Maleylacetate. trans-4-Carboxymethylenebut-2-en-4-olide + H2O <=> 2-Maleylacetate (R06838, EC 3.1.1.45). Catalysed by carboxymethylenebutenolidase: HZU40_15835.
  Urea-1-carboxylate <=> CO2. Urea-1-carboxylate + H2O <=> 2 CO2 + 2 Ammonia (R00005, EC 3.5.1.54). Catalysed by allophanate hydrolase: HZU40_21165.
  Limonene-1,2-epoxide <=> Limonene-1,2-diol. Limonene-1,2-epoxide + H2O <=> Limonene-1,2-diol (R05784, EC 3.3.2.8). Catalysed by limonene-1,2-epoxide hydrolase: HZU40_16645.
  2,5-Dichloro-carboxymethylenebut-2-en-4-olide <=> 2,5-Dichloro-4-oxohex-2-enedioate. 2,5-Dichloro-carboxymethylenebut-2-en-4-olide + H2O <=> 2,5-Dichloro-4-oxohex-2-enedioate (R06835, EC 3.1.1.45). Catalysed by carboxymethylenebutenolidase: HZU40_15835.
  1-Hydroxymethylnaphthalene <=> 1-Naphthaldehyde. 1-Hydroxymethylnaphthalene + NAD+ <=> 1-Naphthaldehyde + NADH + H+ (R06917, EC 1.1.1.1). Catalysed by alcohol dehydrogenase: HZU40_05485; alcohol dehydrogenase, propanol-preferring: HZU40_25135.
  (2-Naphthyl)methanol <=> 2-Naphthaldehyde. (2-Naphthyl)methanol + NAD+ <=> 2-Naphthaldehyde + NADH + H+ (R06927, EC 1.1.1.1). Catalysed by alcohol dehydrogenase: HZU40_05485; alcohol dehydrogenase, propanol-preferring: HZU40_25135.
  Phenylacetonitrile <=> 2-Phenylacetamide. Phenylacetonitrile + H2O <=> 2-Phenylacetamide (R07854, EC 4.2.1.84). Catalysed by nitrile hydratase subunit alpha: nthA; nitrile hydratase subunit beta: nthB.
  2-Phenylacetamide <=> Phenylacetic acid. 2-Phenylacetamide + H2O <=> Phenylacetic acid + Ammonia (R02540, EC 3.5.1.4). Catalysed by amidase: HZU40_20845, HZU40_25190.
  Bromoxynil <=> 3,5-Dibromo-4-hydroxybenzamide. Bromoxynil + H2O <=> 3,5-Dibromo-4-hydroxybenzamide (R07780, EC 4.2.1.84). Catalysed by nitrile hydratase subunit alpha: nthA; nitrile hydratase subunit beta: nthB.
  Thiobenzamide <=> Thiobenzamide S-oxide. Thiobenzamide + Oxygen + NADPH + H+ <=> Thiobenzamide S-oxide + NADP+ + H2O (R07836, EC 1.14.13.-). Catalysed by monooxygenase: HZU40_02035.
  Thiobenzamide S-oxide <=> Thiobenzamide S,S-dioxide. Thiobenzamide S-oxide + NADPH + H+ + Oxygen <=> Thiobenzamide S,S-dioxide + NADP+ + H2O (R07837, EC 1.14.13.-). Catalysed by monooxygenase: HZU40_02035.
  Benzonitrile <=> Benzamide. Benzonitrile + H2O <=> Benzamide (R05596, EC 4.2.1.84). Catalysed by nitrile hydratase subunit alpha: nthA; nitrile hydratase subunit beta: nthB.
  Benzamide <=> Benzoate. Benzamide + H2O <=> Benzoate + Ammonia (R05590, EC 3.5.1.4). Catalysed by amidase: HZU40_20845, HZU40_25190.
  5-Fluoromuconolactone <=> 2-Maleylacetate. 5-Fluoromuconolactone + H2O <=> 2-Maleylacetate + Hydrofluoric acid (R08120, EC 3.1.1.45). Catalysed by carboxymethylenebutenolidase: HZU40_15835.
  4-Fluoromuconolactone <=> 2-Maleylacetate. 4-Fluoromuconolactone + H2O <=> 2-Maleylacetate + Hydrofluoric acid (R08121, EC 3.1.1.45). Catalysed by carboxymethylenebutenolidase: HZU40_15835.
  2,3,5-Trichlorodienelactone <=> 2,3,5-Trichloromaleylacetate. 2,3,5-Trichlorodienelactone + H2O <=> 2,3,5-Trichloromaleylacetate (R09136, EC 3.1.1.45). Catalysed by carboxymethylenebutenolidase: HZU40_15835.
  3-Chloro-2-methyldienelactone <=> 3-Chloro-2-methylmaleylacetate. 3-Chloro-2-methyldienelactone + H2O <=> 3-Chloro-2-methylmaleylacetate (R09220, EC 3.1.1.45). Catalysed by carboxymethylenebutenolidase: HZU40_15835.
  2-Chloro-5-methyl-cis-dienelactone <=> 2-Chloro-5-methylmaleylacetate. 2-Chloro-5-methyl-cis-dienelactone + H2O <=> 2-Chloro-5-methylmaleylacetate (R09222, EC 3.1.1.45). Catalysed by carboxymethylenebutenolidase: HZU40_15835.
  (4S)-Limonene-1,2-epoxide <=> (1R,2R,4S)-Limonene-1,2-diol. (4S)-Limonene-1,2-epoxide + H2O <=> (1R,2R,4S)-Limonene-1,2-diol (R09387, EC 3.3.2.8). Catalysed by limonene-1,2-epoxide hydrolase: HZU40_16645.
  5-Androstene-3,17-dione <=> Androstenedione (R09955, EC 5.3.3.1). Catalysed by steroid Delta-isomerase: HZU40_32310.
  Butane <=> 1-Butanol. Butane + NADH + H+ + Oxygen <=> 1-Butanol + NAD+ + H2O (R11448, EC 1.14.13.230). Catalysed by butane monooxygenase alpha subunit: HZU40_33905.
  3,24-Dioxocholest-4-en-26-oyl-CoA <=> 3-Oxochol-4-en-24-oyl-CoA. 3,24-Dioxocholest-4-en-26-oyl-CoA + CoA <=> 3-Oxochol-4-en-24-oyl-CoA + Propanoyl-CoA (R13467, EC 2.3.1.16). Catalysed by acetyl-CoA acyltransferase: HZU40_02885.
  3,22-Dioxochol-4-en-24-oyl-CoA <=> 3-Oxopregnene-20-carboxyl-CoA. 3,22-Dioxochol-4-en-24-oyl-CoA + CoA <=> 3-Oxopregnene-20-carboxyl-CoA + Acetyl-CoA (R13471, EC 2.3.1.16). Catalysed by acetyl-CoA acyltransferase: HZU40_02885.
  3-[(3aS,4S,5R,7aS)-5-Hydroxy-7a-methyl-1-oxooctahydro-1H-inden-4-yl]-3-oxopropanoyl-CoA <=> (3aS,4S,5R,7aS)-5-Hydroxy-7a-methyl-1-oxooctahydro-1H-indene-4-carboxyl-CoA + Acetyl-CoA. 3-[(3aS,4S,5R,7aS)-5-Hydroxy-7a-methyl-1-oxooctahydro-1H-inden-4-yl]-3-oxopropanoyl-CoA + CoA <=> (3aS,4S,5R,7aS)-5-Hydroxy-7a-methyl-1-oxooctahydro-1H-indene-4-carboxyl-CoA + Acetyl-CoA (R13479, EC 2.3.1.16). Catalysed by acetyl-CoA acyltransferase: HZU40_02885.
  (3R)-2-(2-carboxyethyl)-3-methyl-6-oxocyclohex-1-ene-1-carboxyl-CoA <=> 9-Carboxy-6-methyl-3,7-dioxononanoyl-CoA. (3R)-2-(2-carboxyethyl)-3-methyl-6-oxocyclohex-1-ene-1-carboxyl-CoA + H2O <=> 9-Carboxy-6-methyl-3,7-dioxononanoyl-CoA (R13482, EC 4.1.-.-). Catalysed by COCHEA-CoA hydrolase alpha subunit: HZU40_32890; COCHEA-CoA hydrolase beta subunit: HZU40_32895.
  9-Carboxy-6-methyl-3,7-dioxononanoyl-CoA <=> 7-Carboxy-4-methyl-5-oxoheptanoyl-CoA. 9-Carboxy-6-methyl-3,7-dioxononanoyl-CoA + CoA <=> 7-Carboxy-4-methyl-5-oxoheptanoyl-CoA + Acetyl-CoA (R13483, EC 2.3.1.16). Catalysed by acetyl-CoA acyltransferase: HZU40_02885.

[Other genes on the map]
  prpB (HZU40_07395): methylisocitrate lyase [K03417; EC 4.1.3.30]
  sfnG (HZU40_30450): dimethylsulfone monooxygenase [K17228; EC 1.14.14.35]
  HZU40_32960: acyl-CoA/acyl-ACP dehydrogenase [K28221; EC 1.3.99.-]

Name of this pathway: Microbial metabolism in diverse environments - Mycolicibacterium fluoranthenivorans
KEGG pathway mflu01120

[Modules complete in this genome]
  Pentose phosphate pathway, non-oxidative phase, fructose-6P => ribose-5P (M00007)
  Assimilatory sulfate reduction, sulfate => H2S (M00176)
  Trans-cinnamate degradation, trans-cinnamate => acetyl-CoA (M00545)
  Phosphate acetyltransferase-acetate kinase pathway, acetyl-CoA => acetate (M00579)
  Methylcitrate cycle (M00982)
